One subsystem of Generated by homology with MetaCyc database (JunGeng/Microbiota-D3), a genome-scale metabolic model of Bilophila wadsworthia ATCC 49260: 6 reactions and 5 genes.

1. dUDP kinase, EC 2.7.4.6
   ATP + dUDP => ADP + dUTP  (system)
   Genes: ndk [WP_005026617.1]
   Rhea 28583; KEGG R02331

2. dUTP diphosphatase;dUTP pyrophosphohydrolase;deoxyuridine 5'-triphosphate nucleotidohydrolase;deoxyuridine triphosphatase, EC 3.6.1.23, 3.6.1.9
   dUTP + H2O => dUMP + diphosphate + H+  (system)
   Genes: WP_029436656.1
   Rhea 10249; KEGG R02100

3. thymidylate kinase;dTMP kinase, EC 2.7.4.12, 2.7.4.13, 2.7.4.9
   ATP + dTMP => ADP + dTDP  (system)
   Genes: WP_005028369.1
   Rhea 13518; KEGG R02094

4. dTDP kinase, EC 2.7.4.6
   ATP + dTDP => ADP + dTTP  (system)
   Genes: ndk [WP_005026617.1] or WP_029434915.1
   Rhea 27683; KEGG R02093

5. CDP reductase, EC 1.17.4.1
   CDP + Red-Thioredoxin => dCDP + Ox-Thioredoxin + H2O  (system)
   Genes: WP_029436818.1
   Rhea 28040; KEGG R02024

6. dCDP kinase, EC 2.7.4.6
   ATP + dCDP => ADP + dCTP  (system)
   Genes: ndk [WP_005026617.1] or WP_029434915.1
   Rhea 27679; KEGG R02326

Subsystem: pyrimidine deoxyribonucleotides de novo biosynthesis I